A KEGG organism pathway
Organism: Microbacterium sp. XT11 (Prokaryotes > Bacteria > Actinomycetota > Microbacterium)
Genes are placed on KEGG's reference pathway by orthology. The organism may not use every step.
Only part of this genome's gene assignments is listed here.

Reaction sequence 1 (genes listed for only part of it):
1) L-Aspartate => Iminoaspartate. L-Aspartate + Oxygen <=> Iminoaspartate + Hydrogen peroxide (R00481, EC 1.4.3.16). Catalysed by L-aspartate oxidase: AB663_001931.
2) Iminoaspartate => Quinolinate. Quinolinate + 2 H2O + Orthophosphate <=> Iminoaspartate + Glycerone phosphate (R04292, EC 2.5.1.72). Catalysed by quinolinate synthase: AB663_001932.
3) Quinolinate => Nicotinate D-ribonucleotide. Nicotinate D-ribonucleotide + Diphosphate + CO2 <=> Quinolinate + 5-Phospho-alpha-D-ribose 1-diphosphate (R03348, EC 2.4.2.19). Catalysed by nicotinate-nucleotide pyrophosphorylase (carboxylating): AB663_001930.
4) Nicotinate D-ribonucleotide <=> Deamino-NAD+. ATP + Nicotinate D-ribonucleotide <=> Diphosphate + Deamino-NAD+ (R03005, EC 2.7.7.18). Catalysed by nicotinate-nucleotide adenylyltransferase: AB663_002815.
5) Deamino-NAD+ => NAD+. Reaction R00189 or R00257.

Further reactions:
  Succinate semialdehyde => Succinate. Succinate semialdehyde + NAD+ + H2O <=> Succinate + NADH + H+ (R00713, EC 1.2.1.16). Catalysed by succinate-semialdehyde dehydrogenase / glutarate-semialdehyde dehydrogenase: AB663_000109, AB663_000110, AB663_001786.
  Succinate semialdehyde => Succinate. Succinate semialdehyde + NADP+ + H2O <=> Succinate + NADPH + H+ (R00714, EC 1.2.1.16, 1.2.1.79). Catalysed by succinate-semialdehyde dehydrogenase / glutarate-semialdehyde dehydrogenase: AB663_000109, AB663_000110, AB663_001786.
  Nicotinate D-ribonucleotide <=> Nicotinate. Nicotinate D-ribonucleotide + Diphosphate + ADP + Orthophosphate <=> Nicotinate + 5-Phospho-alpha-D-ribose 1-diphosphate + ATP + H2O + H+ (R01724, EC 6.3.4.21). Catalysed by nicotinate phosphoribosyltransferase: AB663_003169.
  Nicotinate D-ribonucleotide => Nicotinate D-ribonucleoside. Nicotinate D-ribonucleotide + H2O <=> Nicotinate D-ribonucleoside + Orthophosphate (R03346, EC 3.1.3.5). Catalysed by 5'-nucleotidase: AB663_000569.
  Nicotinate D-ribonucleoside <=> Nicotinate. Nicotinate D-ribonucleoside + Orthophosphate <=> Nicotinate + alpha-D-Ribose 1-phosphate + H+ (R02295, EC 2.4.2.1). Catalysed by purine-nucleoside phosphorylase: AB663_003186.
  Deamino-NAD+ => Nicotinate D-ribonucleotide. Deamino-NAD+ + H2O <=> AMP + Nicotinate D-ribonucleotide (R03004, EC 3.6.1.22). Catalysed by NAD+ diphosphatase: AB663_001982.
  Nicotinamide => Nicotinate. Nicotinamide + H2O <=> Nicotinate + Ammonia (R01268, EC 3.5.1.19). Catalysed by nicotinamidase/pyrazinamidase: AB663_003402.
  NAD+ => Nicotinamide D-ribonucleotide. NAD+ + H2O <=> AMP + Nicotinamide D-ribonucleotide (R00103, EC 3.6.1.22). Catalysed by NAD+ diphosphatase: AB663_001982.
  Nicotinamide D-ribonucleotide <=> NAD+. ATP + Nicotinamide D-ribonucleotide <=> Diphosphate + NAD+ (R00137, EC 2.7.7.18). Catalysed by nicotinate-nucleotide adenylyltransferase: AB663_002815.
  NAD+ => NADP+. ATP + NAD+ <=> ADP + NADP+ (R00104, EC 2.7.1.23). Catalysed by NAD+ kinase: AB663_003028.
  Nicotinamide D-ribonucleotide => Nicotinate D-ribonucleotide. Nicotinamide D-ribonucleotide + H2O <=> Nicotinate D-ribonucleotide + Ammonia (R02322, EC 3.5.1.42). Catalysed by nicotinamide-nucleotide amidase: AB663_002213.
  Nicotinamide D-ribonucleotide => Nicotinamide-beta-riboside. Nicotinamide D-ribonucleotide + H2O <=> Nicotinamide-beta-riboside + Orthophosphate (R02323, EC 3.1.3.5). Catalysed by 5'-nucleotidase: AB663_000569.
  Nicotinamide-beta-riboside <=> Nicotinamide. Nicotinamide-beta-riboside + Orthophosphate <=> Nicotinamide + alpha-D-Ribose 1-phosphate (R02294, EC 2.4.2.1). Catalysed by purine-nucleoside phosphorylase: AB663_003186.

Name of this pathway: Nicotinate and nicotinamide metabolism - Microbacterium sp. XT11
KEGG pathway mix00760
Class: Metabolism > Metabolism of cofactors and vitamins
